One subsystem of AGORA2 Acinetobacter baumannii AB307 0294, a genome-scale metabolic model of Acinetobacter baumannii AB307 0294, version 2.01: 178 reactions and 23 genes (part 2 of 2).

- Glycerol 3-phosphate + H+ + fa1coa,Iso-C14:0 CoA Isotetradecanoyl-CoA → 1-isotetradecanoyl-sn-glycerol 3-phosphate (12-methyl-tridecanoyl, iso-C14) + CoA in the cytosol. isotetradecanoyl-glycerol-3-phosphate O-acyltransferase (EC 2.3.1.15), encoded by ABBFA_RS02120.
- 1-isotetradecanoyl-sn-glycerol 3-phosphate (12-methyl-tridecanoyl, iso-C14) + fa1coa,Iso-C14:0 CoA Isotetradecanoyl-CoA → CoA + H+ + 1,2-diisotetradecanoyl-sn-glycerol 3-phosphate (12-methyl-tridecanoyl, iso-C14) in the cytosol. isotetradecanoyl-1-acylglycerol-3-phosphate O-acyltransferase (EC 2.3.1.51), encoded by ABBFA_RS02645 or ABBFA_RS03590.
- CTP + H+ + 1,2-diisotetradecanoyl-sn-glycerol 3-phosphate (12-methyl-tridecanoyl, iso-C14) → CDP-1,2-diisotetradecanoylglycerol (12-methyl-tridecanoyl, iso-C14) + Diphosphate in the cytosol. isotetradecanoyl-phosphatidate cytidylyltransferase (EC 2.7.7.41), encoded by ABBFA_RS07315.
- CDP-1,2-diisotetradecanoylglycerol (12-methyl-tridecanoyl, iso-C14) + Glycerol 3-phosphate → CMP + H+ + Phosphatidylglycerophosphate (12-methyltridecanoyl, iso-C14) in the cytosol. isotetradecanoyl-CDPdiacylglycerolsn-glycerol-3-phosphate 3-phosphatidyltransferase (EC 2.7.8.5), encoded by ABBFA_RS15995.
- H2O + Phosphatidylglycerophosphate (12-methyltridecanoyl, iso-C14) → Phosphatidylglycerol (12-methyltridecanoyl, iso-C14) + phosphate in the cytosol. isotetradecanoyl-Phosphatidylglycerophosphate phosphohydrolase (EC 3.1.3.27), encoded by ABBFA_RS00450.
- CDP-1,2-diisotetradecanoylglycerol (12-methyl-tridecanoyl, iso-C14) + L-serine → CMP + H+ + Phosphatidylserine (12-methyl-tridecanoyl, iso-C14) in the cytosol. isotetradecanoyl-CDPdiacylglycerol-serine O-phosphatidyltransferase (EC 2.7.8.8), encoded by ABBFA_RS02500.
- H+ + Phosphatidylserine (12-methyl-tridecanoyl, iso-C14) → CO2 + Phosphatidylethanolamine (12-methyl-tridecanoyl, iso-C14) in the cytosol. isotetradecanoyl-phosphatidylserine decarboxylase (EC 4.1.1.65), encoded by ABBFA_RS00510.
- Glycerol 3-phosphate + H+ + fa3coa,Iso-C15:0 CoA Isopentadecanoyl-CoA → 1-isopentadecanoyl-sn-glycerol 3-phosphate (13-methyl-tetradecanoyl, iso-C15) + CoA in the cytosol. isopentadecanoyl-glycerol-3-phosphate O-acyltransferase (EC 2.3.1.15), encoded by ABBFA_RS02120.
- 1-isopentadecanoyl-sn-glycerol 3-phosphate (13-methyl-tetradecanoyl, iso-C15) + fa3coa,Iso-C15:0 CoA Isopentadecanoyl-CoA → CoA + H+ + 1,2-diisopentadecanoyl-sn-glycerol 3-phosphate (13-methyl-tetradecanoyl, iso-C15) in the cytosol. isopentadecanoyl-1-acylglycerol-3-phosphate O-acyltransferase (EC 2.3.1.51), encoded by ABBFA_RS03590 or ABBFA_RS02645.
- CTP + H+ + 1,2-diisopentadecanoyl-sn-glycerol 3-phosphate (13-methyl-tetradecanoyl, iso-C15) → CDP-1,2-diisopentadecanoylglycerol (13-methyl-tetradecanoyl, iso-C15) + Diphosphate in the cytosol. isopentadecanoyl-phosphatidate cytidylyltransferase (EC 2.7.7.41), encoded by ABBFA_RS07315.
- CDP-1,2-diisopentadecanoylglycerol (13-methyl-tetradecanoyl, iso-C15) + Glycerol 3-phosphate → CMP + H+ + Phosphatidylglycerophosphate (13-methyltetradecanoyl, iso-C15) in the cytosol. isopentadecanoyl-CDPdiacylglycerolsn-glycerol-3-phosphate 3-phosphatidyltransferase (EC 2.7.8.5), encoded by ABBFA_RS15995.
- H2O + Phosphatidylglycerophosphate (13-methyltetradecanoyl, iso-C15) → Phosphatidylglycerol (13-methyltetradecanoyl, iso-C15) + phosphate in the cytosol. isopentadecanoyl-Phosphatidylglycerophosphate phosphohydrolase (EC 3.1.3.27), encoded by ABBFA_RS00450.
- CDP-1,2-diisopentadecanoylglycerol (13-methyl-tetradecanoyl, iso-C15) + L-serine → CMP + H+ + Phosphatidylserine (13-methyl-tetradecanoyl, iso-C15) in the cytosol. isopentadecanoyl-CDPdiacylglycerol-serine O-phosphatidyltransferase (EC 2.7.8.8), encoded by ABBFA_RS02500.
- H+ + Phosphatidylserine (13-methyl-tetradecanoyl, iso-C15) → CO2 + Phosphatidylethanolamine (13-methyl-tetradecanoyl, iso-C15) in the cytosol. isopentadecanoyl-phosphatidylserine decarboxylase (EC 4.1.1.65), encoded by ABBFA_RS00510.
- Glycerol 3-phosphate + H+ + fa6coa,Iso-C16:0 CoA Isohexadecanoyl-CoA → 1-isohexadecanoyl-sn-glycerol 3-phosphate (14-methyl-pentadecanoyl, iso-C16) + CoA in the cytosol. isohexadecanoyl-glycerol-3-phosphate O-acyltransferase (EC 2.3.1.15), encoded by ABBFA_RS02120.
- 1-isohexadecanoyl-sn-glycerol 3-phosphate (14-methyl-pentadecanoyl, iso-C16) + fa6coa,Iso-C16:0 CoA Isohexadecanoyl-CoA → CoA + H+ + 1,2-diisohexadecanoyl-sn-glycerol 3-phosphate (14-methyl-pentadecanoyl, iso-C16) in the cytosol. isohexadecanoyl-1-acylglycerol-3-phosphate O-acyltransferase (EC 2.3.1.51), encoded by ABBFA_RS03590 or ABBFA_RS02645.
- CTP + H+ + 1,2-diisohexadecanoyl-sn-glycerol 3-phosphate (14-methyl-pentadecanoyl, iso-C16) → CDP-1,2-diisohexadecanoylglycerol (14-methyl-pentadecanoyl, iso-C16) + Diphosphate in the cytosol. isohexadecanoyl-phosphatidate cytidylyltransferase (EC 2.7.7.41), encoded by ABBFA_RS07315.
- CDP-1,2-diisohexadecanoylglycerol (14-methyl-pentadecanoyl, iso-C16) + Glycerol 3-phosphate → CMP + H+ + Phosphatidylglycerophosphate (14-methylpentadecanoyl, iso-C16) in the cytosol. isohexadecanoyl-CDPdiacylglycerolsn-glycerol-3-phosphate 3-phosphatidyltransferase (EC 2.7.8.5), encoded by ABBFA_RS15995.
- H2O + Phosphatidylglycerophosphate (14-methylpentadecanoyl, iso-C16) → Phosphatidylglycerol (14-methylpentadecanoyl, iso-C16) + phosphate in the cytosol. isohexadecanoyl-Phosphatidylglycerophosphate phosphohydrolase (EC 3.1.3.27), encoded by ABBFA_RS00450.
- CDP-1,2-diisohexadecanoylglycerol (14-methyl-pentadecanoyl, iso-C16) + L-serine → CMP + H+ + Phosphatidylserine (14-methyl-pentadecanoyl, iso-C16) in the cytosol. isohexadecanoyl-CDPdiacylglycerol-serine O-phosphatidyltransferase (EC 2.7.8.8), encoded by ABBFA_RS02500.
- H+ + Phosphatidylserine (14-methyl-pentadecanoyl, iso-C16) → CO2 + Phosphatidylethanolamine (14-methyl-pentadecanoyl, iso-C16) in the cytosol. isohexadecanoyl-phosphatidylserine decarboxylase (EC 4.1.1.65), encoded by ABBFA_RS00510.
- Glycerol 3-phosphate + fa11coa, Iso-C17:0 CoA Isoheptadecanoyl-CoA → 1-isoheptadecanoyl-sn-glycerol 3-phosphate (15-methyl-hexadecanoyl, iso-C17) + CoA in the cytosol. isoheptadecanoyl-glycerol-3-phosphate O-acyltransferase (EC 2.3.1.15), encoded by ABBFA_RS02120.
- 1-isoheptadecanoyl-sn-glycerol 3-phosphate (15-methyl-hexadecanoyl, iso-C17) + fa11coa, Iso-C17:0 CoA Isoheptadecanoyl-CoA → CoA + 1,2-diisoheptadecanoyl-sn-glycerol 3-phosphate (15-methyl-hexadecanoyl, iso-C17) in the cytosol. isoheptadecanoyl-1-acylglycerol-3-phosphate O-acyltransferase (EC 2.3.1.51), encoded by ABBFA_RS03590 or ABBFA_RS02645.
- CTP + H+ + 1,2-diisoheptadecanoyl-sn-glycerol 3-phosphate (15-methyl-hexadecanoyl, iso-C17) → CDP-1,2-diisoheptadecanoylglycerol (15-methyl-hexadecanoyl, iso-C17) + Diphosphate in the cytosol. isoheptadecanoyl-phosphatidate cytidylyltransferase (EC 2.7.7.41), encoded by ABBFA_RS07315.
- CDP-1,2-diisoheptadecanoylglycerol (15-methyl-hexadecanoyl, iso-C17) + Glycerol 3-phosphate → CMP + H+ + Phosphatidylglycerophosphate (15-methyl-hexadecanoyl, iso-C17) in the cytosol. isoheptadecanoyl-CDPdiacylglycerolsn-glycerol-3-phosphate 3-phosphatidyltransferase (EC 2.7.8.5), encoded by ABBFA_RS15995.
- H2O + Phosphatidylglycerophosphate (15-methyl-hexadecanoyl, iso-C17) → Phosphatidylglycerol (15-methyl-hexadecanoyl, iso-C17) + phosphate in the cytosol. isoheptadecanoyl-Phosphatidylglycerophosphate phosphohydrolase (EC 3.1.3.27), encoded by ABBFA_RS00450.
- CDP-1,2-diisoheptadecanoylglycerol (15-methyl-hexadecanoyl, iso-C17) + L-serine → CMP + H+ + Phosphatidylserine (15-methyl-hexadecanoyl, iso-C17) in the cytosol. isoheptadecanoyl-CDPdiacylglycerol-serine O-phosphatidyltransferase (EC 2.7.8.8), encoded by ABBFA_RS02500.
- H+ + Phosphatidylserine (15-methyl-hexadecanoyl, iso-C17) → CO2 + Phosphatidylethanolamine (15-methyl-hexadecanoyl, iso-C17) in the cytosol. isoheptadecanoyl-phosphatidylserine decarboxylase (EC 4.1.1.65), encoded by ABBFA_RS00510.
- Glycerol 3-phosphate + NAD+ ⇌ Dihydroxyacetone phosphate + H+ + NADH in the cytosol. Glycerol-3-Phosphate Dehydrogenase (NAD) (EC 1.1.1.94), encoded by ABBFA_RS05860.
- Dihydroxyacetone phosphate + H2O → glycerone + phosphate in the cytosol. Alkaline Phosphatase (EC 3.1.3.1), encoded by ABBFA_RS15235.
- Glycerol 3-phosphate + NADP+ → Dihydroxyacetone phosphate + H+ + NADPH in the cytosol. glycerol-3-phosphate dehydrogenase (NADP) (EC 1.1.1.94), encoded by ABBFA_RS05860.
- CDP-1,2-ditetradecanoylglycerol + L-serine → CMP + H+ + phosphatidylserine (ditetradecanoyl, n-C14:0) in the cytosol. Phosphatidylserine syntase (n-C14:0) (EC 2.7.8.8), encoded by ABBFA_RS02500.
- H+ + phosphatidylserine (ditetradecanoyl, n-C14:0) → CO2 + phosphatidylethanolamine (ditetradecanoyl, n-C14:0) in the cytosol. Phosphatidylserine decarboxylase (n-C14:0) (EC 4.1.1.65), encoded by ABBFA_RS00510.
- ATP + CoA + Pimelate → AMP + Pimeloyl-CoA + Diphosphate in the cytosol. 6-carboxyhexanoate-CoA ligase (EC 6.2.1.14), no gene assigned.
- 1,2-Diacyl-sn-glycerol (didodecanoyl, n-C12:0) + ATP → ADP + H+ + 1,2-didodecanoyl-sn-glycerol 3-phosphate in the cytosol. diacylglycerol kinase (n-C12:0) (EC 2.7.1.107), encoded by ABBFA_RS04070.
- 1,2-Diacyl-sn-glycerol (ditetradecanoyl, n-C14:0) + ATP → ADP + H+ + 1,2-ditetradecanoyl-sn-glycerol 3-phosphate in the cytosol. diacylglycerol kinase (n-C14:0) (EC 2.7.1.107), encoded by ABBFA_RS04070.
- 1,2-Diacyl-sn-glycerol (ditetradec-7-enoyl, n-C14:1) + ATP → ADP + H+ + 1,2-ditetradec-7-enoyl-sn-glycerol 3-phosphate in the cytosol. diacylglycerol kinase (n-C14:1) (EC 2.7.1.107), encoded by ABBFA_RS04070.
- 1,2-Diacyl-sn-glycerol (dihexadecanoyl, n-C16:0) + ATP → ADP + H+ + 1,2-dihexadecanoyl-sn-glycerol 3-phosphate in the cytosol. diacylglycerol kinase (n-C16:0) (EC 2.7.1.107), encoded by ABBFA_RS04070.
- 1,2-Diacyl-sn-glycerol (dihexadec-9-enoyl, n-C16:1) + ATP → ADP + H+ + 1,2-dihexadec-9-enoyl-sn-glycerol 3-phosphate in the cytosol. diacylglycerol kinase (n-C16:1) (EC 2.7.1.107), encoded by ABBFA_RS04070.
- 1,2-Diacyl-sn-glycerol (dioctadecanoyl, n-C18:0) + ATP → ADP + H+ + 1,2-dioctadecanoyl-sn-glycerol 3-phosphate in the cytosol. diacylglycerol kinase (n-C18:0) (EC 2.7.1.107), encoded by ABBFA_RS04070.
- 1,2-Diacyl-sn-glycerol (dioctadec-11-enoyl, n-C18:1) + ATP → ADP + H+ + 1,2-dioctadec-11-enoyl-sn-glycerol 3-phosphate in the cytosol. diacylglycerol kinase (n-C18:1) (EC 2.7.1.107), encoded by ABBFA_RS04070.
- sn-Glycero-3-phosphocholine + H2O → Choline + Glycerol 3-phosphate + H+ in the cytosol. Glycerophosphodiester Phosphodiesterase (Glycerophosphocholine) (EC 3.1.4.2, 3.1.4.46), encoded by ABBFA_RS04080 or ABBFA_RS02965 or ABBFA_RS16560.
- 1,2-Dianteisoheptadecanoyl-sn-glycerol + ATP → ADP + H+ + 1,2-dianteisoheptadecanoyl-sn-glycerol 3-phosphate (14-methyl-hexadecanoyl, anteiso-C17) in the cytosol. anteisoheptadecanoyl-Diacylglycerol kinase (EC 2.7.1.107), encoded by ABBFA_RS04070.
- 1,2-Dianteisopentadecanoyl-sn-glycerol + ATP → ADP + H+ + 1,2-dianteisopentadecanoyl-sn-glycerol 3-phosphate (12-methyl-tetradecanoyl, anteiso-C15) in the cytosol. anteisopentadecanoyl-Diacylglycerol kinase (EC 2.7.1.107), encoded by ABBFA_RS04070.
- 1,2-Diisoheptadecanoyl-sn-glycerol + ATP → ADP + H+ + 1,2-diisoheptadecanoyl-sn-glycerol 3-phosphate (15-methyl-hexadecanoyl, iso-C17) in the cytosol. isoheptadecanoyl-Diacylglycerol kinase (EC 2.7.1.107), encoded by ABBFA_RS04070.
- 1,2-Diisohexadecanoyl-sn-glycerol + ATP → ADP + H+ + 1,2-diisohexadecanoyl-sn-glycerol 3-phosphate (14-methyl-pentadecanoyl, iso-C16) in the cytosol. isohexadecanoyl-Diacylglycerol kinase (EC 2.7.1.107), encoded by ABBFA_RS04070.
- 1,2-Diisopentadecanoyl-sn-glycerol + ATP → ADP + H+ + 1,2-diisopentadecanoyl-sn-glycerol 3-phosphate (13-methyl-tetradecanoyl, iso-C15) in the cytosol. isopentadecanoyl-Diacylglycerol kinase (EC 2.7.1.107), encoded by ABBFA_RS04070.
- 1,2-Diisotetradecanoyl-sn-glycerol + ATP → ADP + H+ + 1,2-diisotetradecanoyl-sn-glycerol 3-phosphate (12-methyl-tridecanoyl, iso-C14) in the cytosol. isotetradecanoyl-Diacylglycerol kinase (EC 2.7.1.107), encoded by ABBFA_RS04070.
- 1-Acyl-sn-glycero-3-phosphoethanolamine (n-C12:0) + H2O → laurate + sn-Glycero-3-phosphoethanolamine + H+ in the cytosol. Lysophospholipase L1 (2-acylglycerophosphoethanolamine, n-C12:0) (EC 3.1.1.5), encoded by ABBFA_RS06770 or ABBFA_RS07075 or ABBFA_RS05620 or ABBFA_RS05410.
- sn-Glycero-3-phosphoethanolamine + H2O → Ethanolamine + Glycerol 3-phosphate + H+ in the cytosol. Glycerophosphodiester phosphodiesterase (Glycerophosphoethanolamine) (EC 3.1.4.46), encoded by ABBFA_RS02965 or ABBFA_RS04080 or ABBFA_RS16560.
- 1-Acyl-sn-glycero-3-phosphoethanolamine (n-C14:0) + H2O → sn-Glycero-3-phosphoethanolamine + H+ + tetradecanoate (n-C14:0) in the cytosol. Lysophospholipase L1 (2-acylglycerophosphoethanolamine, n-C14:0) (EC 3.1.1.5), encoded by ABBFA_RS06770 or ABBFA_RS07075 or ABBFA_RS05620 or ABBFA_RS05410.
- 1-Acyl-sn-glycero-3-phosphoethanolamine (n-C14:1) + H2O → sn-Glycero-3-phosphoethanolamine + H+ + tetradecenoate (n-C14:1) in the cytosol. Lysophospholipase L1 (2-acylglycerophosphoethanolamine, n-C14:1) (EC 3.1.1.5), encoded by ABBFA_RS05620 or ABBFA_RS05410 or ABBFA_RS07075 or ABBFA_RS06770.
- 1-Acyl-sn-glycero-3-phosphoethanolamine (n-C16:0) + H2O → sn-Glycero-3-phosphoethanolamine + H+ + Hexadecanoate (n-C16:0) in the cytosol. Lysophospholipase L1 (2-acylglycerophosphoethanolamine, n-C16:0) (EC 3.1.1.5), encoded by ABBFA_RS07075 or ABBFA_RS06770 or ABBFA_RS05410 or ABBFA_RS05620.
- 1-Acyl-sn-glycero-3-phosphoethanolamine (n-C16:1) + H2O → sn-Glycero-3-phosphoethanolamine + H+ + Hexadecenoate (n-C16:1) in the cytosol. Lysophospholipase L1 (2-acylglycerophosphoethanolamine, n-C16:1) (EC 3.1.1.5), encoded by ABBFA_RS05410 or ABBFA_RS05620 or ABBFA_RS06770 or ABBFA_RS07075.
- 1-Acyl-sn-glycero-3-phosphoethanolamine (n-C18:0) + H2O → sn-Glycero-3-phosphoethanolamine + H+ + octadecanoate (n-C18:0) in the cytosol. Lysophospholipase L1 (2-acylglycerophosphoethanolamine, n-C18:0) (EC 3.1.1.5), encoded by ABBFA_RS06770 or ABBFA_RS07075 or ABBFA_RS05620 or ABBFA_RS05410.
- 1-Acyl-sn-glycero-3-phosphoethanolamine (n-C18:1) + H2O → sn-Glycero-3-phosphoethanolamine + H+ + octadecenoate (n-C18:1) in the cytosol. Lysophospholipase L1 (2-acylglycerophosphoethanolamine, n-C18:1) (EC 3.1.1.5), encoded by ABBFA_RS07075 or ABBFA_RS06770 or ABBFA_RS05410 or ABBFA_RS05620.
- 1-Acyl-sn-glycero-3-phosphoglycerol (n-C12:0) + H2O → laurate + Glycerophosphoglycerol + H+ in the cytosol. Lysophospholipase L1 (2-acylglycerophosphoglycerol, n-C12:0) (EC 3.1.1.5), encoded by ABBFA_RS05410 or ABBFA_RS05620 or ABBFA_RS06770 or ABBFA_RS07075.
- Glycerophosphoglycerol + H2O → Glycerol 3-phosphate + Glycerol + H+ in the cytosol. Glycerophosphodiester phosphodiesterase (Glycerophosphoglycerol) (EC 3.1.4.46), encoded by ABBFA_RS02965 or ABBFA_RS04080 or ABBFA_RS16560.
- 1-Acyl-sn-glycero-3-phosphoglycerol (n-C14:0) + H2O → Glycerophosphoglycerol + H+ + tetradecanoate (n-C14:0) in the cytosol. Lysophospholipase L1 (2-acylglycerophosphoglycerol, n-C14:0) (EC 3.1.1.5), encoded by ABBFA_RS05620 or ABBFA_RS05410 or ABBFA_RS07075 or ABBFA_RS06770.
- 1-Acyl-sn-glycero-3-phosphoglycerol (n-C14:1) + H2O → Glycerophosphoglycerol + H+ + tetradecenoate (n-C14:1) in the cytosol. Lysophospholipase L1 (2-acylglycerophosphoglycerol, n-C14:1) (EC 3.1.1.5), encoded by ABBFA_RS07075 or ABBFA_RS06770 or ABBFA_RS05410 or ABBFA_RS05620.
- 1-Acyl-sn-glycero-3-phosphoglycerol (n-C16:0) + H2O → Glycerophosphoglycerol + H+ + Hexadecanoate (n-C16:0) in the cytosol. Lysophospholipase L1 (2-acylglycerophosphoglycerol, n-C16:0) (EC 3.1.1.5), encoded by ABBFA_RS06770 or ABBFA_RS07075 or ABBFA_RS05620 or ABBFA_RS05410.
- 1-Acyl-sn-glycero-3-phosphoglycerol (n-C16:1) + H2O → Glycerophosphoglycerol + H+ + Hexadecenoate (n-C16:1) in the cytosol. Lysophospholipase L1 (2-acylglycerophosphoglycerol, n-C16:1) (EC 3.1.1.5), encoded by ABBFA_RS06770 or ABBFA_RS07075 or ABBFA_RS05410 or ABBFA_RS05620.
- 1-Acyl-sn-glycero-3-phosphoglycerol (n-C18:0) + H2O → Glycerophosphoglycerol + H+ + octadecanoate (n-C18:0) in the cytosol. Lysophospholipase L1 (2-acylglycerophosphoglycerol, n-C18:0) (EC 3.1.1.5), encoded by ABBFA_RS05620 or ABBFA_RS05410 or ABBFA_RS06770 or ABBFA_RS07075.
- 1-Acyl-sn-glycero-3-phosphoglycerol (n-C18:1) + H2O → Glycerophosphoglycerol + H+ + octadecenoate (n-C18:1) in the cytosol. Lysophospholipase L1 (2-acylglycerophosphoglycerol, n-C18:1) (EC 3.1.1.5), encoded by ABBFA_RS05620 or ABBFA_RS05410 or ABBFA_RS06770 or ABBFA_RS07075.
- 2-dodecanoyl-sn-glycerol 3-phosphate + H2O → laurate + Glycerol 3-phosphate + 2 H+ in the cytosol. Lysophospholipase L2 (2-acylglycerophosphotidate, n-C12:0) (EC 3.1.1.5), encoded by ABBFA_RS06770 or ABBFA_RS07075 or ABBFA_RS05620 or ABBFA_RS05410.
- 2-tetradecanoyl-sn-glycerol 3-phosphate + H2O → Glycerol 3-phosphate + 2 H+ + tetradecanoate (n-C14:0) in the cytosol. Lysophospholipase L2 (2-acylglycerophosphotidate, n-C14:0) (EC 3.1.1.5), encoded by ABBFA_RS05410 or ABBFA_RS05620 or ABBFA_RS06770 or ABBFA_RS07075.
- 2-tetradec-7-enoyl-sn-glycerol 3-phosphate + H2O → Glycerol 3-phosphate + 2 H+ + tetradecenoate (n-C14:1) in the cytosol. Lysophospholipase L2 (2-acylglycerophosphotidate, n-C14:1) (EC 3.1.1.5), encoded by ABBFA_RS07075 or ABBFA_RS06770 or ABBFA_RS05410 or ABBFA_RS05620.
- 2-hexadecanoyl-sn-glycerol 3-phosphate + H2O → Glycerol 3-phosphate + 2 H+ + Hexadecanoate (n-C16:0) in the cytosol. Lysophospholipase L2 (2-acylglycerophosphotidate, n-C16:0) (EC 3.1.1.5), encoded by ABBFA_RS05620 or ABBFA_RS05410 or ABBFA_RS06770 or ABBFA_RS07075.
- 2-hexadec-9-enoyl-sn-glycerol 3-phosphate + H2O → Glycerol 3-phosphate + 2 H+ + Hexadecenoate (n-C16:1) in the cytosol. Lysophospholipase L2 (2-acylglycerophosphotidate, n-C16:1) (EC 3.1.1.5), encoded by ABBFA_RS05620 or ABBFA_RS05410 or ABBFA_RS06770 or ABBFA_RS07075.
- 2-octadecanoyl-sn-glycerol 3-phosphate + H2O → Glycerol 3-phosphate + 2 H+ + octadecanoate (n-C18:0) in the cytosol. Lysophospholipase L2 (2-acylglycerophosphotidate, n-C18:0) (EC 3.1.1.5), encoded by ABBFA_RS05620 or ABBFA_RS05410 or ABBFA_RS07075 or ABBFA_RS06770.
- 2-octadec-11-enoyl-sn-glycerol 3-phosphate + H2O → Glycerol 3-phosphate + 2 H+ + octadecenoate (n-C18:1) in the cytosol. Lysophospholipase L2 (2-acylglycerophosphotidate, n-C18:1) (EC 3.1.1.5), encoded by ABBFA_RS05620 or ABBFA_RS05410 or ABBFA_RS06770 or ABBFA_RS07075.
- 2-Acyl-sn-glycero-3-phosphoethanolamine (n-C12:0) + H2O → laurate + sn-Glycero-3-phosphoethanolamine + H+ in the cytosol. Lysophospholipase L2 (2-acylglycerophosphoethanolamine, n-C12:0) (EC 3.1.1.5), encoded by ABBFA_RS05410 or ABBFA_RS05620 or ABBFA_RS07075 or ABBFA_RS06770.
- 2-Acyl-sn-glycero-3-phosphoethanolamine (n-C14:0) + H2O → sn-Glycero-3-phosphoethanolamine + H+ + tetradecanoate (n-C14:0) in the cytosol. Lysophospholipase L2 (2-acylglycerophosphoethanolamine, n-C14:0) (EC 3.1.1.5), encoded by ABBFA_RS05620 or ABBFA_RS05410 or ABBFA_RS06770 or ABBFA_RS07075.
- 2-Acyl-sn-glycero-3-phosphoethanolamine (n-C14:1) + H2O → sn-Glycero-3-phosphoethanolamine + H+ + tetradecenoate (n-C14:1) in the cytosol. Lysophospholipase L2 (2-acylglycerophosphoethanolamine, n-C14:1) (EC 3.1.1.5), encoded by ABBFA_RS05410 or ABBFA_RS05620 or ABBFA_RS07075 or ABBFA_RS06770.
- 2-Acyl-sn-glycero-3-phosphoethanolamine (n-C16:0) + H2O → sn-Glycero-3-phosphoethanolamine + H+ + Hexadecanoate (n-C16:0) in the cytosol. Lysophospholipase L2 (2-acylglycerophosphoethanolamine, n-C16:0) (EC 3.1.1.5), encoded by ABBFA_RS06770 or ABBFA_RS07075 or ABBFA_RS05620 or ABBFA_RS05410.
- 2-Acyl-sn-glycero-3-phosphoethanolamine (n-C16:1) + H2O → sn-Glycero-3-phosphoethanolamine + H+ + Hexadecenoate (n-C16:1) in the cytosol. Lysophospholipase L2 (2-acylglycerophosphoethanolamine, n-C16:1) (EC 3.1.1.5), encoded by ABBFA_RS05620 or ABBFA_RS05410 or ABBFA_RS07075 or ABBFA_RS06770.
- 2-Acyl-sn-glycero-3-phosphoethanolamine (n-C18:0) + H2O → sn-Glycero-3-phosphoethanolamine + H+ + octadecanoate (n-C18:0) in the cytosol. Lysophospholipase L2 (2-acylglycerophosphoethanolamine, n-C18:0) (EC 3.1.1.5), encoded by ABBFA_RS05410 or ABBFA_RS05620 or ABBFA_RS07075 or ABBFA_RS06770.
- 2-Acyl-sn-glycero-3-phosphoethanolamine (n-C18:1) + H2O → sn-Glycero-3-phosphoethanolamine + H+ + octadecenoate (n-C18:1) in the cytosol. Lysophospholipase L2 (2-acylglycerophosphoethanolamine, n-C18:1) (EC 3.1.1.5), encoded by ABBFA_RS06770 or ABBFA_RS07075 or ABBFA_RS05620 or ABBFA_RS05410.
- 2-Acyl-sn-glycero-3-phosphoglycerol (n-C12:0) + H2O → laurate + Glycerophosphoglycerol + H+ in the cytosol. Lysophospholipase L2 (2-acylglycerophosphoglycerol, n-C12:0) (EC 3.1.1.5), encoded by ABBFA_RS06770 or ABBFA_RS07075 or ABBFA_RS05410 or ABBFA_RS05620.
- 2-Acyl-sn-glycero-3-phosphoglycerol (n-C14:0) + H2O → Glycerophosphoglycerol + H+ + tetradecanoate (n-C14:0) in the cytosol. Lysophospholipase L2 (2-acylglycerophosphoglycerol, n-C14:0) (EC 3.1.1.5), encoded by ABBFA_RS05620 or ABBFA_RS05410 or ABBFA_RS06770 or ABBFA_RS07075.
- 2-Acyl-sn-glycero-3-phosphoglycerol (n-C14:1) + H2O → Glycerophosphoglycerol + H+ + tetradecenoate (n-C14:1) in the cytosol. Lysophospholipase L2 (2-acylglycerophosphoglycerol, n-C14:1) (EC 3.1.1.5), encoded by ABBFA_RS05620 or ABBFA_RS05410 or ABBFA_RS06770 or ABBFA_RS07075.
- 2-Acyl-sn-glycero-3-phosphoglycerol (n-C16:0) + H2O → Glycerophosphoglycerol + H+ + Hexadecanoate (n-C16:0) in the cytosol. Lysophospholipase L2 (2-acylglycerophosphoglycerol, n-C16:0) (EC 3.1.1.5), encoded by ABBFA_RS07075 or ABBFA_RS06770 or ABBFA_RS05410 or ABBFA_RS05620.
- 2-Acyl-sn-glycero-3-phosphoglycerol (n-C16:1) + H2O → Glycerophosphoglycerol + H+ + Hexadecenoate (n-C16:1) in the cytosol. Lysophospholipase L2 (2-acylglycerophosphoglycerol, n-C16:1) (EC 3.1.1.5), encoded by ABBFA_RS07075 or ABBFA_RS06770 or ABBFA_RS05620 or ABBFA_RS05410.
- 2-Acyl-sn-glycero-3-phosphoglycerol (n-C18:0) + H2O → Glycerophosphoglycerol + H+ + octadecanoate (n-C18:0) in the cytosol. Lysophospholipase L2 (2-acylglycerophosphoglycerol, n-C18:0) (EC 3.1.1.5), encoded by ABBFA_RS05620 or ABBFA_RS05410 or ABBFA_RS06770 or ABBFA_RS07075.
- 2-Acyl-sn-glycero-3-phosphoglycerol (n-C18:1) + H2O → Glycerophosphoglycerol + H+ + octadecenoate (n-C18:1) in the cytosol. Lysophospholipase L2 (2-acylglycerophosphoglycerol, n-C18:1) (EC 3.1.1.5), encoded by ABBFA_RS05410 or ABBFA_RS05620 or ABBFA_RS06770 or ABBFA_RS07075.

Subsystem: Glycerophospholipid metabolism